Citric Acid Cycle in Marinobacter adhaerens HP15
Subsystem of KBase model GCF_000166295.1, a genome-scale metabolic model of Marinobacter adhaerens HP15. It holds 3 reactions and 6 genes.
The model file names no subsystems; reactions are grouped by the subsystem or pathway that their identifiers have in BiGG, VMH, KEGG or MetaCyc, so a group may be only a fragment of its pathway.

1. fumarate reductase (rxn08528_c0), EC 1.3.99.1
   Fumarate + 2-Demethylmenaquinol 8 <-> Succinate + 2-Demethylmenaquinone 8  (cytosol)
   Genes: HP15_RS07630 or (HP15_RS07620 and HP15_RS07625) or (HP15_RS07635 and HP15_RS07630)

2. fumarate reductase (rxn08527_c0), EC 1.3.99.1
   Fumarate + Menaquinol 8 <-> Succinate + Menaquinone 8  (cytosol)
   Genes: HP15_RS07630 or (HP15_RS07620 and HP15_RS07625) or (HP15_RS07635 and HP15_RS07630)

3. Malate dehydrogenase (menaquinone 8 as acceptor) (rxn08901_c0), EC 1.1.99.16
   L-Malate + Menaquinone 8 -> Oxaloacetate + Menaquinol 8  (cytosol)
   Genes: HP15_RS08190 and HP15_RS15490